One subsystem of The Consensus Genome-Scale Metabolic Model of Yeast (hongzhonglu/digital_cell_course), a genome-scale metabolic model of Saccharomyces cerevisiae S288C: 29 reactions and 3 genes.

1. ADP/ATP transporter
   ADP [peroxisome] + ATP [cytoplasm] + H+ [peroxisome] → ADP [cytoplasm] + ATP [peroxisome] + H+ [cytoplasm]
   Genes: ANT1

2. AMP/ATP transporter
   AMP [peroxisome] + ATP [cytoplasm] + H+ [peroxisome] → AMP [cytoplasm] + ATP [peroxisome] + H+ [cytoplasm]
   Genes: ANT1

3. 4-hydroxy-2-oxoglutarate transport
   4-hydroxy-2-oxoglutarate [cytoplasm] ⇌ 4-hydroxy-2-oxoglutarate [peroxisome]

4. acetylcarnitine transport
   O-acetylcarnitine [peroxisome] → O-acetylcarnitine [cytoplasm]

5. AKG transporter, peroxisome
   2-oxoglutarate [cytoplasm] ⇌ 2-oxoglutarate [peroxisome]

6. aspartate-glutamate transporter
   L-aspartate [cytoplasm] + L-glutamate [peroxisome] ⇌ L-aspartate [peroxisome] + L-glutamate [cytoplasm]

7. carnitine transport
   (R)-carnitine [cytoplasm] → (R)-carnitine [peroxisome]

8. carnitine-acetylcarnitine carrier
   (R)-carnitine [cytoplasm] + O-acetylcarnitine [peroxisome] → (R)-carnitine [peroxisome] + O-acetylcarnitine [cytoplasm]

9. CO2 transport
   carbon dioxide [cytoplasm] ⇌ carbon dioxide [peroxisome]

10. coenzyme A transport
   coenzyme A [peroxisome] ⇌ coenzyme A [cytoplasm]

11. diphosphate transport
   diphosphate [cytoplasm] ⇌ diphosphate [peroxisome]

12. fatty acid transport
   palmitate [cytoplasm] ⇌ palmitate [peroxisome]
   Genes: PXA2 and PXA1

13. fatty acid transport
   octanoate [cytoplasm] ⇌ octanoate [peroxisome]

14. glyoxylate transport
   glyoxylate [cytoplasm] ⇌ glyoxylate [peroxisome]

15. H+ diffusion
   H+ [cytoplasm] ⇌ H+ [peroxisome]

16. L-erythro-4-hydroxyglutamate transport
   erythro-4-hydroxy-L-glutamic acid [cytoplasm] ⇌ erythro-4-hydroxy-L-glutamic acid [peroxisome]

17. NMN transport
   NMN [cytoplasm] ⇌ NMN [peroxisome]

18. O2 transport
   oxygen [cytoplasm] ⇌ oxygen [peroxisome]

19. oxidized thioredoxin transport
   TRX1 disulphide [cytoplasm] ⇌ TRX1 disulphide [peroxisome]

20. reduced thioredoxin transport
   TRX1 [cytoplasm] ⇌ TRX1 [peroxisome]

21. tyrosine transport
   L-tyrosine [cytoplasm] ⇌ L-tyrosine [peroxisome]

22. water diffusion
   H2O [cytoplasm] ⇌ H2O [peroxisome]

23. butyrate (n-C4:0) transport, cytoplasm-peroxisome
   butyrate [cytoplasm] ⇌ butyrate [peroxisome]

24. hexanoate (n-C6:0) transport, cytoplasm-peroxisome
   hexanoate [cytoplasm] ⇌ hexanoate [peroxisome]

25. 3-(4-hydroxyphenyl)pyruvate transport
   3-(4-hydroxyphenyl)pyruvate [cytoplasm] + H+ [cytoplasm] ⇌ 3-(4-hydroxyphenyl)pyruvate [peroxisome] + H+ [peroxisome]
   Note: added after Gapfilling (PR #185); seed:rxn09802; unknown transporter

26. propionate transport, cytosol
   propionate [peroxisome] ⇌ propionate [cytoplasm]
   Note: added for FA ester pathways (PR #190)

27. citrate/isocitrate antiport
   citrate [cytoplasm] + isocitrate [peroxisome] ⇌ citrate [peroxisome] + isocitrate [cytoplasm]

28. citrate/malate antiport
   (S)-malate [cytoplasm] + citrate [peroxisome] ⇌ (S)-malate [peroxisome] + citrate [cytoplasm]

29. malate/oxaloacetate shuttle
   (S)-malate [peroxisome] + oxaloacetate [cytoplasm] ⇌ (S)-malate [cytoplasm] + oxaloacetate [peroxisome]

Genes: ANT1, PXA2, PXA1

Subsystem: Transport [c, p]